NAD metabolism in Escherichia coli O104 H4 str 11 4522
Subsystem of AGORA2 Escherichia coli O104 H4 str 11 4522, a genome-scale metabolic model of Escherichia coli O104 H4 str 11 4522, version 2.01. It holds 20 reactions and 27 genes.

1. L-aspartate oxidase, EC 1.4.3.16
   L-aspartate + H2O + O2 → Hydrogen peroxide + Ammonium + Oxaloacetate  (cytosol)
   Genes: WP_001094498.1 or EUIG_RS19145

2. L-aspartate oxidase, EC 1.4.3.16
   L-aspartate + Fumarate → H+ + Iminoaspartate + Succinate  (cytosol)

3. quinolinate synthase, EC 4.1.99.-
   Dihydroxyacetone phosphate + Iminoaspartate → 2 H2O + phosphate + quinolinate(2-)  (cytosol)
   Genes: 1068615.3.4060.peg

4. Nicotinate-Nucleotide Diphosphorylase (Carboxylating), EC 2.4.2.19
   2 H+ + 5-Phospho-alpha-D-ribose 1-diphosphate + quinolinate(2-) → CO2 + Nicotinate D-ribonucleotide + Diphosphate  (cytosol)
   Genes: 1068615.3.3420.peg

5. Nicotinate-Nucleotide Adenylyltransferase, EC 2.7.7.1, 2.7.7.18
   ATP + H+ + Nicotinate D-ribonucleotide → Deamino-NAD+ + Diphosphate  (cytosol)
   Genes: 1068615.3.3965.peg

6. NAD synthase (nh3), EC 6.3.1.5, 6.3.5.1
   ATP + Deamino-NAD+ + Ammonium → AMP + H+ + NAD+ + Diphosphate  (cytosol)
   Genes: 1068615.3.265.peg

7. NAD Synthase (Glutamine-Hydrolysing), EC 6.3.5.1
   ATP + Deamino-NAD+ + L-glutamine + H2O → AMP + L-glutamate + H+ + NAD+ + Diphosphate  (cytosol)
   Genes: WP_000970109.1

8. Nicotinate-nucleotide dimethylbenzimidazole phosphoribosyltransferase, EC 2.4.2.21
   5,6-Dimethylbenzimidazole + Nicotinate D-ribonucleotide → N1-(5-Phospho-alpha-D-ribosyl)-5,6-dimethylbenzimidazole + H+ + Nicotinate  (cytosol)
   Genes: WP_001193802.1 or EUIG_RS22110

9. NAPRTase, EC 2.4.2.11
   H+ + Nicotinate + 5-Phospho-alpha-D-ribose 1-diphosphate → Nicotinate D-ribonucleotide + Diphosphate  (cytosol)
   Genes: EUIG_RS04605 or WP_001297200.1

10. Nicotinate D-Ribonucleotide Phosphohydrolase, EC 3.1.3.-, 3.1.3.5
   H2O + Nicotinate D-ribonucleotide → Nicotinate D-ribonucleoside + phosphate  (cytosol)
   Genes: EUIG_RS06965

11. nucleotide phosphatase, EC 2.4.2.1
   H+ + Nicotinate + alpha-D-Ribose 1-phosphate ⇌ Nicotinate D-ribonucleoside + phosphate  (cytosol)
   Genes: EUIG_RS09440 or (WP_000084573.1 or WP_000224877.1)

12. L-aspartate oxidase, EC 1.4.3.16
   L-aspartate + O2 → Hydrogen peroxide + H+ + Iminoaspartate  (cytosol)
   Genes: 1068615.3.1224.peg

13. NAD Kinase, EC 2.7.1.23
   ATP + NAD+ → ADP + H+ + NADP+  (cytosol)
   Genes: EUIG_RS18960

14. NAD kinase (dTTP), EC 2.7.1.23
   dTTP + NAD+ → dTDP + H+ + NADP+  (cytosol)
   Genes: EUIG_RS18960

15. NADP phosphatase, EC 3.1.3.-, 3.1.3.1, 3.1.3.2
   H2O + NADP+ → NAD+ + phosphate  (cytosol)
   Genes: WP_001299673.1

16. nicotinamide-nucleotide adenylyltransferase, EC 2.7.7.1, 2.7.7.18
   ATP + H+ + NMN → NAD+ + Diphosphate  (cytosol)
   Genes: EUIG_RS09410 or EUIG_RS06285

17. NMN phosphatase, EC 3.1.3.2
   ADP + H+ + NMN → ATP + N-Ribosylnicotinamide  (cytosol)
   Genes: EUIG_RS09410 or EUIG_RS09255

18. Purine-Nucleoside Phosphorylase, EC 2.4.2.-, 2.4.2.1
   phosphate + N-Ribosylnicotinamide ⇌ H+ + Nicotinamide + alpha-D-Ribose 1-phosphate  (cytosol)
   Genes: EUIG_RS09440 or (WP_000084573.1 or WP_000224877.1)

19. nicotinamidase, EC 3.5.1.19
   H2O + Nicotinamide → Nicotinate + Ammonium  (cytosol)
   Genes: EUIG_RS23585

20. NAD(P) transhydrogenase (B-specific), EC 1.6.1.1
   NAD+ + NADPH ⇌ NADH + NADP+  (cytosol)
   Genes: (WP_001120810.1 or EUIG_RS11680) or EUIG_RS24670 or (WP_000014036.1 or EUIG_RS24675)